Tryptophan metabolism in Bifidobacterium adolescentis ATCC 15703
Subsystem of AGORA2 Bifidobacterium adolescentis ATCC 15703, a genome-scale metabolic model of Bifidobacterium adolescentis ATCC 15703, version 2.01. It holds 9 reactions and 11 genes.

1. anthranilate synthase, EC 4.1.3.27
   chorismate + L-glutamine → anthranilate + L-glutamate + H+ + Pyruvate  (cytosol)
   Genes: 367928.6.30_2.peg or 367928.6.856_1.peg
   MetaNetX MNXR32743

2. anthranilate phosphoribosyltransferase, EC 2.4.2.18
   anthranilate + 5-Phospho-alpha-D-ribose 1-diphosphate → Diphosphate + N-(5-Phospho-D-ribosyl)anthranilate  (cytosol)
   Genes: 367928.6.1099_5.peg
   MetaNetX MNXR68365

3. phosphoribosylanthranilate isomerase, EC 5.3.1.24
   N-(5-Phospho-D-ribosyl)anthranilate ⇌ 1-(2-Carboxyphenylamino)-1-deoxy-D-ribulose 5-phosphate  (cytosol)
   Genes: 367928.6.1204_7.peg
   MetaNetX MNXR4422

4. indole-3-glycerol-phosphate synthase, EC 4.1.1.48
   1-(2-Carboxyphenylamino)-1-deoxy-D-ribulose 5-phosphate + H+ → C-(3-Indolyl)-glycerol 3-phosphate + CO2 + H2O  (cytosol)
   Genes: 367928.6.857_9_11.peg
   MetaNetX MNXR3091

5. tryptophan synthase (indoleglycerol phosphate), EC 4.2.1.20
   C-(3-Indolyl)-glycerol 3-phosphate + L-serine → Glyceraldehyde 3-phosphate + H2O + L-tryptophan  (cytosol)
   Genes: 367928.6.857_9_11.peg or 367928.6.858_10.peg
   MetaNetX MNXR7565

6. tryptophan transaminase, EC 2.6.1.27
   2-Oxoglutarate + L-tryptophan ⇌ L-glutamate + Indolepyruvate  (cytosol)
   Genes: 367928.6.peg.1208

7. tryptophan synthase (indoleglycerol phosphate), EC 4.1.2.8, 4.2.1.20
   C-(3-Indolyl)-glycerol 3-phosphate → Glyceraldehyde 3-phosphate + Indole  (cytosol)
   Genes: 367928.6.peg.857 and 367928.6.peg.858

8. tryptophan synthase (indole), EC 4.2.1.122, 4.2.1.20
   Indole + L-serine → H2O + L-tryptophan  (cytosol)
   Genes: 367928.6.peg.857 and 367928.6.peg.858

9. anthranilate synthase 2, EC 4.1.3.27
   chorismate + Ammonium → anthranilate + H2O + H+ + Pyruvate  (cytosol)
   Genes: 367928.17.peg.34 and 367928.17.peg.847
   MetaNetX MNXR81688

Genes: 367928.6.1099_5.peg, 367928.6.30_2.peg, 367928.6.856_1.peg, 367928.17.peg.34, 367928.17.peg.847, 367928.6.857_9_11.peg, 367928.6.1204_7.peg, 367928.6.858_10.peg, 367928.6.peg.857, 367928.6.peg.858, 367928.6.peg.1208